Lactobacillus delbrueckii subsp. bulgaricus CNCM I-1632 (Tjmoutinho/Lactobacillus): Ubiquinone and other terpenoid-quinone biosynthesis
Organism: Lactobacillus delbrueckii subsp. bulgaricus
6 reactions.
The model file names no subsystems; reactions are grouped by the subsystem or pathway that their identifiers have in BiGG, VMH, KEGG or MetaCyc, so a group may be only a fragment of its pathway.

1. S-adenosyl-L-methionine:3-(all-trans-octaprenyl)benzene-1,2-diol 2-O-methyltransferase, EC 2.1.1.222
   S-Adenosyl-L-methionine + 2-Octaprenyl-6-hydroxyphenol → S-Adenosyl-homocysteine + H+ + 2-Octaprenyl-6-methoxyphenol  (cytosol)

2. all-trans-octaprenyl-diphosphate:4-hydroxybenzoate 3-octaprenyltransferase, EC 2.5.1.-, 2.5.1.39
   4-Hydroxybenzoate + Farnesylfarnesylgeraniol → PPi + H+ + 3-Octaprenyl-4-hydroxybenzoate  (cytosol)

3. 3-octaprenyl-4-hydroxybenzoate carboxy-lyase, EC 4.1.1.-
   H+ + 3-Octaprenyl-4-hydroxybenzoate → CO2 + 2-Octaprenylphenol  (cytosol)

4. rxn03397_c, EC 2.1.1.201
   S-Adenosyl-L-methionine + 2-Octaprenyl-6-methoxy-1,4-benzoquinone → S-Adenosyl-homocysteine + H+ + 2-Octaprenyl-3-methyl-6-methoxy-1,4-benzoquinone  (cytosol)

5. 2-Octaprenyl-3-methyl-6-methoxy-1,4-benzoquinone ,NADPH2:oxygen oxidoreductase, EC 1.14.13.-
   NADPH + O2 + H+ + 2-Octaprenyl-3-methyl-6-methoxy-1,4-benzoquinone → H2O + NADP + 2-Octaprenyl-3-methyl-5-hydroxy-6-methoxy-1,4-benzoquinone  (cytosol)

6. 3-demethylubiquinone-9 3-o-methyltransferase, EC 2.1.1.64
   S-Adenosyl-L-methionine + 2-Octaprenyl-3-methyl-5-hydroxy-6-methoxy-1,4-benzoquinone → S-Adenosyl-homocysteine + H+ + Ubiquinone-8  (cytosol)